Path2Models BMID000000141521: Phenylalanine metabolism
Organism: Bacillus subtilis subsp. spizizenii (strain TU-B-10)
8 reactions and 8 genes.
The model assigns no subsystems; reactions are grouped by the KEGG pathway of their KEGG reaction, so a group may be only a fragment of its pathway. Arrows are two-way because the pipeline did not curate directions.

1. Phenethylamine:oxygen oxidoreductase (deaminating), EC 1.4.3.21, 1.4.3.22, 1.4.3.4, 1.4.3.6
   H2O + dioxygen + phenylethylamine <=> NH4(+) + hydrogen peroxide + phenylacetaldehyde  (intracellular)
   Genes: GYO_RS32570
   KEGG R02613

2. D-phenylalanine:acceptor oxidoreductase (deaminating), EC 1.4.99.1
   H2O + D-phenylalanine zwitterion + an oxidized electron acceptor <=> NH4(+) + keto-phenylpyruvate + AH2  (intracellular)
   Genes: GYO_RS27605 or GYO_RS38550
   KEGG R01374

3. L-phenylalanine:NAD+ oxidoreductase (deaminating), EC 1.4.1.20, 1.4.1.9
   H2O + NAD(+) + L-phenylalanine <=> H(+) + NADH(2-) + NH4(+) + keto-phenylpyruvate  (intracellular)
   Genes: GYO_RS27625 or aspB or hisC
   KEGG R00688

4. (S)-3-hydroxyacyl-CoA:NAD+ oxidoreductase, EC 1.1.1.157, 1.1.1.35
   H(+) + NADH(2-) + 3-oxoadipyl-CoA(5-) <=> 3-hydroxyadipyl-CoA + NAD(+)  (intracellular)
   Genes: GYO_RS34280
   KEGG R06941

5. L-Phenylalanine:oxygen oxidoreductase (deaminating), EC 1.4.3.2
   H2O + dioxygen + L-phenylalanine <=> NH4(+) + keto-phenylpyruvate + hydrogen peroxide  (intracellular)
   Genes: GYO_RS27625 or aspB or hisC
   KEGG R00689

6. L-Phenylalanine:2-oxoglutarate aminotransferase, EC 2.6.1.1, 2.6.1.24, 2.6.1.42, 2.6.1.5, 2.6.1.57, 2.6.1.58, 2.6.1.60, 2.6.1.7, 2.6.1.9
   2-oxoglutarate + L-phenylalanine <=> keto-phenylpyruvate + L-glutamate  (intracellular)
   Genes: hisC or GYO_RS27625 or aspB
   KEGG R00694

7. D-Phenylalanine:2-oxoglutarate aminotransferase, EC 2.6.1.21
   2-oxoglutarate + D-phenylalanine zwitterion <=> keto-phenylpyruvate + D-glutamate  (intracellular)
   Genes: dat
   KEGG R01582

8. L-phenylalanine:pyruvate aminotransferase, EC 2.6.1.58
   pyruvate + L-phenylalanine <=> keto-phenylpyruvate + L-alanine zwitterion  (intracellular)
   Genes: GYO_RS27625 or aspB or hisC
   KEGG R00692